# Cardiolipin Biosynthesis CL(18:1(9Z)/18:1(9Z)/22:6(4Z,7Z,10Z,13Z,16Z,19Z)/16:1(9Z)) (SMP0029088, PW029965)

Organism: Homo sapiens
Category: Metabolic

## Summary
Cardiolipin (CL) is an important component of the inner mitochondrial membrane where it constitutes about 20% of the total lipid composition. It is essential for the optimal function of numerous enzymes that are involved in mitochondrial energy metabolism. (Wikipedia) Cardiolipin biosynthesis occurs mainly in the mitochondria, but there also exists an alternative synthesis route for CDP-diacylglycerol that takes place in the endoplasmic reticulum. This second route may supplement this pathway. All membrane-localized enzymes are coloured dark green in the image. First, dihydroxyacetone phosphate (or glycerone phosphate) from glycolysis is used by the cytosolic enzyme glycerol-3-phosphate dehydrogenase [NAD(+)] to synthesize sn-glycerol 3-phosphate. Second, the mitochondrial outer membrane enzyme glycerol-3-phosphate acyltransferase esterifies an acyl-group to the sn-1 position of sn-glycerol 3-phosphate to form 1-acyl-sn-glycerol 3-phosphate (lysophosphatidic acid or LPA). Third, the enzyme 1-acyl-sn-glycerol-3-phosphate acyltransferase converts LPA into phosphatidic acid (PA or 1,2-diacyl-sn-glycerol 3-phosphate) by esterifying an acyl-group to the sn-2 position of the glycerol backbone. PA is then transferred to the inner mitochondrial membrane to continue cardiolipin synthesis. Fourth, magnesium-dependent phosphatidate cytidylyltransferase catalyzes the conversion of PA into CDP-diacylglycerol. Fifth, CDP-diacylglycerol--glycerol-3-phosphate 3-phosphatidyltransferase synthesizes phosphatidylglycerophosphate (PGP). Sixth, phosphatidylglycerophosphatase and protein-tyrosine phosphatase dephosphorylates PGP to form phosphatidylglycerol (PG). Last, cardiolipin synthase catalyzes the synthesis of cardiolipin by transferring a phosphatidyl group from a second CDP-diacylglycerol to PG. It requires a divalent metal cation cofactor.

## Reactions and transport
1. NADH + Dihydroxyacetone phosphate + Hydrogen Ion => NAD + Glycerol 3-phosphate; enzyme: Glycerol-3-phosphate dehydrogenase [NAD(+)], cytoplasmic (GPD1)
2. Oleoyl-CoA + Glycerol 3-phosphate => Coenzyme A + LPA(18:1(9Z)/0:0); enzyme: Glycerol-3-phosphate acyltransferase 1, mitochondrial (GPAM)
3. LPA(18:1(9Z)/0:0) + Oleoyl-CoA => Coenzyme A + PA(18:1(9Z)/18:1(9Z)); enzyme: 1-acyl-sn-glycerol-3-phosphate acyltransferase epsilon (AGPAT5)
4. Cytidine triphosphate + PA(18:1(9Z)/18:1(9Z)) => CDP-DG(18:1(9Z)/18:1(9Z)) + Pyrophosphate; enzyme: Phosphatidate cytidylyltransferase 2 (CDS2); EC 2.7.7.41
5. CDP-DG(18:1(9Z)/18:1(9Z)) + Glycerol 3-phosphate => Cytidine monophosphate + PGP(18:1(9Z)/18:1(9Z)); enzyme: CDP-diacylglycerol--glycerol-3-phosphate 3-phosphatidyltransferase, mitochondrial (PGS1); EC 2.7.8.5
6. Water + PGP(18:1(9Z)/18:1(9Z)) => PG(18:1(9Z)/18:1(9Z)) + Phosphate; enzyme: Phosphatidylglycerophosphatase and protein-tyrosine phosphatase 1 (PTPMT1)
7. PG(18:1(9Z)/18:1(9Z)) + CDP-DG(22:6(4Z,7Z,10Z,13Z,16Z,19Z)/16:1(9Z)) => Cytidine monophosphate + CL(18:1(9Z)/18:1(9Z)/22:6(4Z,7Z,10Z,13Z,16Z,19Z)/16:1(9Z)); enzyme: Cardiolipin synthase (CRLS1)

## Linked pathways
Glycolysis via Dihydroxyacetone phosphate

## Proteins
Phosphatidate cytidylyltransferase 2 (CDS2, O95674); Cardiolipin synthase (CRLS1, Q9UJA2); CDP-diacylglycerol--glycerol-3-phosphate 3-phosphatidyltransferase, mitochondrial (PGS1, Q32NB8); Glycerol-3-phosphate acyltransferase 1, mitochondrial (GPAM, Q9HCL2); Glycerol-3-phosphate dehydrogenase [NAD(+)], cytoplasmic (GPD1, P21695); Phosphatidylglycerophosphatase and protein-tyrosine phosphatase 1 (PTPMT1, Q8WUK0); 1-acyl-sn-glycerol-3-phosphate acyltransferase epsilon (AGPAT5, Q9NUQ2)

## Metabolites
CDP-DG(18:1(9Z)/18:1(9Z)); CDP-DG(22:6(4Z,7Z,10Z,13Z,16Z,19Z)/16:1(9Z)); CL(18:1(9Z)/18:1(9Z)/22:6(4Z,7Z,10Z,13Z,16Z,19Z)/16:1(9Z)); Coenzyme A; Cytidine monophosphate; Cytidine triphosphate; Dihydroxyacetone phosphate; Glycerol 3-phosphate; Hydrogen Ion; LPA(18:1(9Z)/0:0); NAD; NADH; Oleoyl-CoA; PA(18:1(9Z)/18:1(9Z)); PG(18:1(9Z)/18:1(9Z)); PGP(18:1(9Z)/18:1(9Z)); Phosphate; Pyrophosphate; Water

## References
PMID 16678169, PMID 21173190, PMID 22409430, PMID 18238778, PMID 16460752, PMID 24549054, PMID 7772607, PMID 14702039, PMID 17974005